Fatty acid metabolism - Ornithobacterium rhinotracheale ORT-UMN 88
KEGG pathway ori01212
Organism: Ornithobacterium rhinotracheale ORT-UMN 88 (Prokaryotes > Bacteria > Bacteroidota > Ornithobacterium)
The steps and any description are KEGG's general ones. This genome's genes are matched to them by orthology.
Class: Pathway map

Fatty acid biosynthesis, elongation (module M00083, complete in this genome)
Step 1: Acetyl-[acyl-carrier protein] + Malonyl-[acyl-carrier protein] => Acetoacetyl-[acp]. Acetyl-[acyl-carrier protein] + Malonyl-[acyl-carrier protein] <=> Acetoacetyl-[acp] + CO2 + Acyl-carrier protein (R04355, EC 2.3.1.179). Catalysed by 3-oxoacyl-[acyl-carrier-protein] synthase II: Q785_03595, Q785_07835.
Step 2: Acetoacetyl-[acp] => (3R)-3-Hydroxybutanoyl-[acyl-carrier protein]. (3R)-3-Hydroxybutanoyl-[acyl-carrier protein] + NADP+ <=> Acetoacetyl-[acp] + NADPH + H+ (R04533, EC 1.1.1.100). Catalysed by 3-oxoacyl-[acyl-carrier protein] reductase: Q785_11745.
Step 3: (3R)-3-Hydroxybutanoyl-[acyl-carrier protein] => But-2-enoyl-[acyl-carrier protein]. (3R)-3-Hydroxybutanoyl-[acyl-carrier protein] <=> But-2-enoyl-[acyl-carrier protein] + H2O (R04428, EC 4.2.1.59). Catalysed by UDP-3-O-[3-hydroxymyristoyl] N-acetylglucosamine deacetylase / 3-hydroxyacyl-[acyl-carrier-protein] dehydratase: Q785_05190.
Step 4: But-2-enoyl-[acyl-carrier protein] => Butyryl-[acp]. Butyryl-[acp] + NAD+ <=> But-2-enoyl-[acyl-carrier protein] + NADH + H+ (R04429, EC 1.3.1.9). Catalysed by enoyl-[acyl-carrier protein] reductase I: Q785_03725; enoyl-[acyl-carrier protein] reductase II: Q785_00740. Alternatively: Butyryl-[acp] + NADP+ <=> But-2-enoyl-[acyl-carrier protein] + NADPH + H+ (R04430, EC 1.3.1.10). Catalysed by enoyl-[acyl-carrier protein] reductase I: Q785_03725.
Step 5: Butyryl-[acp] + Malonyl-[acyl-carrier protein] => 3-Oxohexanoyl-[acp]. Butyryl-[acp] + Malonyl-[acyl-carrier protein] <=> 3-Oxohexanoyl-[acp] + CO2 + Acyl-carrier protein (R04952, EC 2.3.1.179). Catalysed by 3-oxoacyl-[acyl-carrier-protein] synthase II: Q785_03595, Q785_07835.
Step 6: 3-Oxohexanoyl-[acp] => (3R)-3-Hydroxyhexanoyl-[acyl-carrier protein]. (3R)-3-Hydroxyhexanoyl-[acyl-carrier protein] + NADP+ <=> 3-Oxohexanoyl-[acp] + NADPH + H+ (R04953, EC 1.1.1.100). Catalysed by 3-oxoacyl-[acyl-carrier protein] reductase: Q785_11745.
Step 7: (3R)-3-Hydroxyhexanoyl-[acyl-carrier protein] => trans-Hex-2-enoyl-[acp]. (3R)-3-Hydroxyhexanoyl-[acyl-carrier protein] <=> trans-Hex-2-enoyl-[acp] + H2O (R04954, EC 4.2.1.59). Catalysed by UDP-3-O-[3-hydroxymyristoyl] N-acetylglucosamine deacetylase / 3-hydroxyacyl-[acyl-carrier-protein] dehydratase: Q785_05190.
Step 8: trans-Hex-2-enoyl-[acp] => Hexanoyl-[acp]. Hexanoyl-[acp] + NAD+ <=> trans-Hex-2-enoyl-[acp] + NADH + H+ (R04955, EC 1.3.1.9). Catalysed by enoyl-[acyl-carrier protein] reductase I: Q785_03725; enoyl-[acyl-carrier protein] reductase II: Q785_00740. Alternatively: Hexanoyl-[acp] + NADP+ <=> trans-Hex-2-enoyl-[acp] + NADPH + H+ (R04956, EC 1.3.1.10). Catalysed by enoyl-[acyl-carrier protein] reductase I: Q785_03725.
Step 9: Hexanoyl-[acp] + Malonyl-[acyl-carrier protein] => 3-Oxooctanoyl-[acp]. Hexanoyl-[acp] + Malonyl-[acyl-carrier protein] <=> 3-Oxooctanoyl-[acp] + CO2 + Acyl-carrier protein (R04957, EC 2.3.1.179). Catalysed by 3-oxoacyl-[acyl-carrier-protein] synthase II: Q785_03595, Q785_07835.
Step 10: 3-Oxooctanoyl-[acp] => (3R)-3-Hydroxyoctanoyl-[acyl-carrier protein]. (3R)-3-Hydroxyoctanoyl-[acyl-carrier protein] + NADP+ <=> 3-Oxooctanoyl-[acp] + NADPH + H+ (R04536, EC 1.1.1.100). Catalysed by 3-oxoacyl-[acyl-carrier protein] reductase: Q785_11745.
Step 11: (3R)-3-Hydroxyoctanoyl-[acyl-carrier protein] => trans-Oct-2-enoyl-[acp]. (3R)-3-Hydroxyoctanoyl-[acyl-carrier protein] <=> trans-Oct-2-enoyl-[acp] + H2O (R04537, EC 4.2.1.59). Catalysed by UDP-3-O-[3-hydroxymyristoyl] N-acetylglucosamine deacetylase / 3-hydroxyacyl-[acyl-carrier-protein] dehydratase: Q785_05190.
Step 12: trans-Oct-2-enoyl-[acp] => Octanoyl-[acp]. Octanoyl-[acp] + NAD+ <=> trans-Oct-2-enoyl-[acp] + NADH + H+ (R04958, EC 1.3.1.9). Catalysed by enoyl-[acyl-carrier protein] reductase I: Q785_03725; enoyl-[acyl-carrier protein] reductase II: Q785_00740. Alternatively: Octanoyl-[acp] + NADP+ <=> trans-Oct-2-enoyl-[acp] + NADPH + H+ (R04959, EC 1.3.1.10). Catalysed by enoyl-[acyl-carrier protein] reductase I: Q785_03725.
Step 13: Octanoyl-[acp] + Malonyl-[acyl-carrier protein] => 3-Oxodecanoyl-[acp]. Octanoyl-[acp] + Malonyl-[acyl-carrier protein] <=> 3-Oxodecanoyl-[acp] + CO2 + Acyl-carrier protein (R04960, EC 2.3.1.179). Catalysed by 3-oxoacyl-[acyl-carrier-protein] synthase II: Q785_03595, Q785_07835.
Step 14: 3-Oxodecanoyl-[acp] => (3R)-3-Hydroxydecanoyl-[acyl-carrier protein]. (3R)-3-Hydroxydecanoyl-[acyl-carrier protein] + NADP+ <=> 3-Oxodecanoyl-[acp] + NADPH (R04534, EC 1.1.1.100). Catalysed by 3-oxoacyl-[acyl-carrier protein] reductase: Q785_11745.
Step 15: (3R)-3-Hydroxydecanoyl-[acyl-carrier protein] => trans-Dec-2-enoyl-[acp]. (3R)-3-Hydroxydecanoyl-[acyl-carrier protein] <=> trans-Dec-2-enoyl-[acp] + H2O (R04535, EC 4.2.1.59). Catalysed by UDP-3-O-[3-hydroxymyristoyl] N-acetylglucosamine deacetylase / 3-hydroxyacyl-[acyl-carrier-protein] dehydratase: Q785_05190.
Step 16: trans-Dec-2-enoyl-[acp] => Decanoyl-[acp]. Decanoyl-[acp] + NAD+ <=> trans-Dec-2-enoyl-[acp] + NADH + H+ (R04961, EC 1.3.1.9). Catalysed by enoyl-[acyl-carrier protein] reductase I: Q785_03725; enoyl-[acyl-carrier protein] reductase II: Q785_00740. Alternatively: Decanoyl-[acp] + NADP+ <=> trans-Dec-2-enoyl-[acp] + NADPH + H+ (R04962, EC 1.3.1.10). Catalysed by enoyl-[acyl-carrier protein] reductase I: Q785_03725.
Step 17: Decanoyl-[acp] + Malonyl-[acyl-carrier protein] => 3-Oxododecanoyl-[acp]. Decanoyl-[acp] + Malonyl-[acyl-carrier protein] <=> 3-Oxododecanoyl-[acp] + CO2 + Acyl-carrier protein (R04963, EC 2.3.1.179). Catalysed by 3-oxoacyl-[acyl-carrier-protein] synthase II: Q785_03595, Q785_07835.
Step 18: 3-Oxododecanoyl-[acp] => (3R)-3-Hydroxydodecanoyl-[acyl-carrier protein]. (3R)-3-Hydroxydodecanoyl-[acyl-carrier protein] + NADP+ <=> 3-Oxododecanoyl-[acp] + NADPH + H+ (R04964, EC 1.1.1.100). Catalysed by 3-oxoacyl-[acyl-carrier protein] reductase: Q785_11745.
Step 19: (3R)-3-Hydroxydodecanoyl-[acyl-carrier protein] => trans-Dodec-2-enoyl-[acp]. (3R)-3-Hydroxydodecanoyl-[acyl-carrier protein] <=> trans-Dodec-2-enoyl-[acp] + H2O (R04965, EC 4.2.1.59). Catalysed by UDP-3-O-[3-hydroxymyristoyl] N-acetylglucosamine deacetylase / 3-hydroxyacyl-[acyl-carrier-protein] dehydratase: Q785_05190.
Step 20: trans-Dodec-2-enoyl-[acp] => Dodecanoyl-[acyl-carrier protein]. Dodecanoyl-[acyl-carrier protein] + NAD+ <=> trans-Dodec-2-enoyl-[acp] + NADH + H+ (R04724, EC 1.3.1.9). Catalysed by enoyl-[acyl-carrier protein] reductase I: Q785_03725; enoyl-[acyl-carrier protein] reductase II: Q785_00740. Alternatively: Dodecanoyl-[acyl-carrier protein] + NADP+ <=> trans-Dodec-2-enoyl-[acp] + NADPH + H+ (R04725, EC 1.3.1.10). Catalysed by enoyl-[acyl-carrier protein] reductase I: Q785_03725.
Step 21: Dodecanoyl-[acyl-carrier protein] + Malonyl-[acyl-carrier protein] => 3-Oxotetradecanoyl-[acp]. Dodecanoyl-[acyl-carrier protein] + Malonyl-[acyl-carrier protein] <=> 3-Oxotetradecanoyl-[acp] + CO2 + Acyl-carrier protein (R04726, EC 2.3.1.179). Catalysed by 3-oxoacyl-[acyl-carrier-protein] synthase II: Q785_03595, Q785_07835.
Step 22: 3-Oxotetradecanoyl-[acp] => (3R)-3-Hydroxytetradecanoyl-[acyl-carrier protein]. (3R)-3-Hydroxytetradecanoyl-[acyl-carrier protein] + NADP+ <=> 3-Oxotetradecanoyl-[acp] + NADPH + H+ (R04566, EC 1.1.1.100). Catalysed by 3-oxoacyl-[acyl-carrier protein] reductase: Q785_11745.
Step 23: (3R)-3-Hydroxytetradecanoyl-[acyl-carrier protein] => trans-Tetradec-2-enoyl-[acp]. (3R)-3-Hydroxytetradecanoyl-[acyl-carrier protein] <=> trans-Tetradec-2-enoyl-[acp] + H2O (R04568, EC 4.2.1.59). Catalysed by UDP-3-O-[3-hydroxymyristoyl] N-acetylglucosamine deacetylase / 3-hydroxyacyl-[acyl-carrier-protein] dehydratase: Q785_05190.
Step 24: trans-Tetradec-2-enoyl-[acp] => Tetradecanoyl-[acp]. Tetradecanoyl-[acp] + NAD+ <=> trans-Tetradec-2-enoyl-[acp] + NADH + H+ (R04966, EC 1.3.1.9). Catalysed by enoyl-[acyl-carrier protein] reductase I: Q785_03725; enoyl-[acyl-carrier protein] reductase II: Q785_00740. Alternatively: Tetradecanoyl-[acp] + NADP+ <=> trans-Tetradec-2-enoyl-[acp] + NADPH + H+ (R04967, EC 1.3.1.10). Catalysed by enoyl-[acyl-carrier protein] reductase I: Q785_03725.
Step 25: Tetradecanoyl-[acp] + Malonyl-[acyl-carrier protein] => 3-Oxohexadecanoyl-[acp]. Tetradecanoyl-[acp] + Malonyl-[acyl-carrier protein] <=> 3-Oxohexadecanoyl-[acp] + CO2 + Acyl-carrier protein (R04968, EC 2.3.1.179). Catalysed by 3-oxoacyl-[acyl-carrier-protein] synthase II: Q785_03595, Q785_07835.
Step 26: 3-Oxohexadecanoyl-[acp] => (3R)-3-Hydroxypalmitoyl-[acyl-carrier protein]. (3R)-3-Hydroxypalmitoyl-[acyl-carrier protein] + NADP+ <=> 3-Oxohexadecanoyl-[acp] + NADPH + H+ (R04543, EC 1.1.1.100). Catalysed by 3-oxoacyl-[acyl-carrier protein] reductase: Q785_11745.
Step 27: (3R)-3-Hydroxypalmitoyl-[acyl-carrier protein] => trans-Hexadec-2-enoyl-[acp]. (3R)-3-Hydroxypalmitoyl-[acyl-carrier protein] <=> trans-Hexadec-2-enoyl-[acp] + H2O (R04544, EC 4.2.1.59). Catalysed by UDP-3-O-[3-hydroxymyristoyl] N-acetylglucosamine deacetylase / 3-hydroxyacyl-[acyl-carrier-protein] dehydratase: Q785_05190.
Step 28: trans-Hexadec-2-enoyl-[acp] => Hexadecanoyl-[acp]. Hexadecanoyl-[acp] + NAD+ <=> trans-Hexadec-2-enoyl-[acp] + NADH + H+ (R04969, EC 1.3.1.9). Catalysed by enoyl-[acyl-carrier protein] reductase I: Q785_03725; enoyl-[acyl-carrier protein] reductase II: Q785_00740. Alternatively: Hexadecanoyl-[acp] + NADP+ <=> trans-Hexadec-2-enoyl-[acp] + NADPH + H+ (R04970, EC 1.3.1.10). Catalysed by enoyl-[acyl-carrier protein] reductase I: Q785_03725.

Fatty acid biosynthesis, initiation (module M00082, complete in this genome)
Step 1: Acetyl-CoA => Malonyl-CoA. ATP + Acetyl-CoA + HCO3- <=> ADP + Orthophosphate + Malonyl-CoA (R00742, EC 6.4.1.2). Catalysed by acetyl-CoA carboxylase, biotin carboxylase subunit: Q785_03075; acetyl-CoA carboxylase carboxyl transferase subunit alpha: Q785_00210; acetyl-CoA carboxylase carboxyl transferase subunit beta: Q785_03870; acetyl-CoA carboxylase biotin carboxyl carrier protein: Q785_03080.
Step 2: Malonyl-CoA => Malonyl-[acyl-carrier protein]. Malonyl-CoA + Acyl-carrier protein <=> CoA + Malonyl-[acyl-carrier protein] (R01626, EC 2.3.1.39). Catalysed by [acyl-carrier-protein] S-malonyltransferase: Q785_09335.
Step 3: From the substrate of step 1: Acetyl-CoA => Acetyl-[acyl-carrier protein]. Reaction R01624. No gene is listed for this step.
Step 4: Acetyl-[acyl-carrier protein] + Malonyl-[acyl-carrier protein] => Acetoacetyl-[acp]. Reaction R04355 (Q785_03595, Q785_07835), as in step 1 of module M00083.
- Alternative to steps 3-4: Acetyl-CoA + Malonyl-[acyl-carrier protein] => Acetoacetyl-[acp]. Acetyl-CoA + Malonyl-[acyl-carrier protein] <=> Acetoacetyl-[acp] + CoA + CO2 (R10707, EC 2.3.1.180). Catalysed by 3-oxoacyl-[acyl-carrier-protein] synthase III: Q785_00800, Q785_01935.

Further reactions
- Hexadecanoic acid => Palmitoyl-CoA. ATP + Hexadecanoic acid + CoA <=> AMP + Palmitoyl-CoA + Diphosphate (R01280, EC 6.2.1.3). Catalysed by long-chain-fatty-acid---CoA ligase: Q785_00625, Q785_08575.
- Hexadecanoyl-[acp] => 3-Oxostearoyl-[acp]. Hexadecanoyl-[acp] + Malonyl-[acyl-carrier protein] <=> 3-Oxostearoyl-[acp] + Acyl-carrier protein + CO2 (R07762, EC 2.3.1.179). Catalysed by 3-oxoacyl-[acyl-carrier-protein] synthase II: Q785_03595, Q785_07835.
- 3-Oxostearoyl-[acp] => (3R)-3-Hydroxyoctadecanoyl-[acyl-carrier protein]. 3-Oxostearoyl-[acp] + NADPH + H+ <=> (3R)-3-Hydroxyoctadecanoyl-[acyl-carrier protein] + NADP+ (R07763, EC 1.1.1.100). Catalysed by 3-oxoacyl-[acyl-carrier protein] reductase: Q785_11745.
- (2E)-Octadecenoyl-[acp] => Octadecanoyl-[acyl-carrier protein]. (2E)-Octadecenoyl-[acp] + NADH + H+ <=> Octadecanoyl-[acyl-carrier protein] + NAD+ (R07765, EC 1.3.1.9). Catalysed by enoyl-[acyl-carrier protein] reductase I: Q785_03725; enoyl-[acyl-carrier protein] reductase II: Q785_00740.

Modules complete in this genome
- beta-Oxidation, acyl-CoA synthesis (M00086)
- Fatty acid biosynthesis, initiation (M00082)
- Fatty acid biosynthesis, elongation (M00083)
